Cysteine and methionine metabolism in Micavibrio aeruginosavorus ARL-13
Subsystem of KBase model GCF_000226315.1, a genome-scale metabolic model of Micavibrio aeruginosavorus ARL-13. It holds 10 reactions and 8 genes.
The model file names no subsystems; reactions are grouped by the subsystem or pathway that their identifiers have in BiGG, VMH, KEGG or MetaCyc, so a group may be only a fragment of its pathway.

1. acetyl-CoA:L-serine O-acetyltransferase, EC 2.3.1.30
   Acetyl-CoA + L-Serine => CoA + O-Acetyl-L-serine  (cytosol)
   Genes: MICA_RS07635

2. O3-acetyl-L-serine:hydrogen-sulfide 2-amino-2-carboxyethyltransferase, EC 2.5.1.47, 2.5.1.65
   H2S + O-Acetyl-L-serine => Acetate + L-Cysteine  (cytosol)
   Genes: (MICA_RS07640 and MICA_RS04255) or MICA_RS05775

3. O-acetyl-L-homoserine:hydrogen sulfide S-(3-amino-3-carboxypropyl)transferase, EC 2.5.1.49, 4.2.99.10
   H2S + O-Acetyl-L-homoserine => Acetate + Homocysteine  (cytosol)
   Genes: MICA_RS04825

4. S-Adenosyl-L-homocysteine hydrolase, EC 3.3.1.1
   H2O + S-Adenosyl-homocysteine <=> Homocysteine + Adenosine  (cytosol)
   Genes: MICA_RS00605

5. 5-Methyltetrahydrofolate:L-homocysteine S-methyltransferase, EC 2.1.1.13
   Homocysteine + 5-Methyltetrahydrofolate => L-Methionine + Tetrahydrofolate  (cytosol)

6. ATP:L-methionine S-adenosyltransferase, EC 2.5.1.6
   H2O + ATP + L-Methionine => Phosphate + PPi + S-Adenosyl-L-methionine + H+  (cytosol)
   Genes: MICA_RS05260

7. L-methionine:oxidized-thioredoxin S-oxidoreductase, EC 1.8.4.13, 1.8.4.14
   H2O + L-Methionine + trdox <=> L-Methionine S-oxide + trdrd  (cytosol)
   Genes: MICA_RS09050

8. O-acetyl-L-homoserine acetate-lyase (L-homocysteine forming)
   H2S2O3 + O-Acetyl-L-homoserine + trdrd => Acetate + H+ + Sulfite + Homocysteine + trdox  (cytosol)
   Genes: MICA_RS04825

9. Succinyl-CoA:L-homoserine O-succinyltransferase, EC 2.3.1.46
   Succinyl-CoA + L-Homoserine => CoA + O-Succinyl-L-homoserine  (cytosol)

10. O4-succinyl-L-homoserine:hydrogen sulfide S-(3-amino-3-carboxypropyl)transferase, EC 2.5.1.-, 2.5.1.48
   H2S + O-Succinyl-L-homoserine => Succinate + Homocysteine  (cytosol)
   Genes: MICA_RS04825